SRR9206145.asm1 (Gibbons-Lab/2021_microbiome_course_data): Butanoate metabolism
Organism: an organism or community that the file does not name
17 reactions and 15 genes.
The model file names no subsystems; reactions are grouped by the subsystem or pathway that their identifiers have in BiGG, VMH, KEGG or MetaCyc, so a group may be only a fragment of its pathway.

- Acetaldehyde + Acetyl-CoA + H+ + Nicotinamide adenine dinucleotide - reduced <=> S-acetoin + Coenzyme A + Nicotinamide adenine dinucleotide in the cytosol. AAAN, encoded by k141_162_72 and k141_55_30.
- Butanol + Nicotinamide adenine dinucleotide phosphate => Butanal + H+ + Nicotinamide adenine dinucleotide phosphate - reduced in the cytosol. Alcohol dehydrogenase (butanol) NADP depnedent (EC 1.1.1.-, 1.1.1.1, 1.1.1.188, 1.1.1.2, 1.1.1.21), encoded by k141_15_214.
- Butanal + H+ + Nicotinamide adenine dinucleotide - reduced <=> 1-Butanol + Nicotinamide adenine dinucleotide in the cytosol. Butanol synthase (EC 1.1.1.-), encoded by k141_15_214 or k141_76_67 or k141_89_77.
- Butanal + H+ + Nicotinamide adenine dinucleotide phosphate - reduced => 1-Butanol + Nicotinamide adenine dinucleotide phosphate in the cytosol. Butanol synthase (NADPH) (EC 1.1.1.-, 1.1.1.1, 1.1.1.188, 1.1.1.2, 1.1.1.21), encoded by k141_15_214.
- (R)-3-Hydroxybutanoate + Nicotinamide adenine dinucleotide <=> Acetoacetate + H+ + Nicotinamide adenine dinucleotide - reduced in the cytosol. 3-HYDROXYBUTYRATE-DEHYDROGENASE-RXN (EC 1.1.1.30), encoded by k141_157_19.
- R R 2 3 Butanediol + Nicotinamide adenine dinucleotide <=> R Acetoin + H+ + Nicotinamide adenine dinucleotide - reduced in the cytosol. R R  butanediol dehydrogenase (EC 1.1.1.4), encoded by k141_15_190 or k141_203_82.
- R Acetoin + Nicotinamide adenine dinucleotide => Diacetyl + H+ + Nicotinamide adenine dinucleotide - reduced in the cytosol. Acetoin dehydrogenase (EC 1.1.1.303), encoded by k141_157_19.
- Diacetyl + Nicotinamide adenine dinucleotide - reduced + H+ => R Acetoin + Nicotinamide adenine dinucleotide in the cytosol. ACTD_1, encoded by k141_15_218.
- R Acetoin + Nicotinamide adenine dinucleotide phosphate => Diacetyl + H+ + Nicotinamide adenine dinucleotide phosphate - reduced in the cytosol. Acetoin dehydrogenase, encoded by k141_157_19.
- Diacetyl + Nicotinamide adenine dinucleotide - reduced + H+ => S-acetoin + Nicotinamide adenine dinucleotide in the cytosol. SAOR, encoded by k141_15_218.
- ATP + Butyrate (n-C4:0) <=> ADP + Butanoyl phosphate in the cytosol. Butyrate kinase (EC 2.7.2.7), encoded by k141_73_39.
- Butanoyl-CoA + Phosphate <=> Butanoyl phosphate + Coenzyme A in the cytosol. Phosphate butyryltransferase (EC 2.3.1.19), encoded by k141_203_11 or k141_73_38.
- CO2 + H2O <=> H+ + Bicarbonate in the cytosol. HCO3 equilibration reaction (EC 4.2.1.1), encoded by k141_162_67 or k141_218_22 (can also be spontaneous).
- Crotonoyl-CoA + H+ + Nicotinamide adenine dinucleotide phosphate - reduced => Butanoyl-CoA + Nicotinamide adenine dinucleotide phosphate in the cytosol. T2ECR, encoded by k141_79_56.
- Butanoyl-CoA + H+ + Nicotinamide adenine dinucleotide phosphate - reduced => Butanal + Coenzyme A + Nicotinamide adenine dinucleotide phosphate in the cytosol. BNOCA, encoded by k141_15_214.
- Butanoyl-CoA + H+ + Nicotinamide adenine dinucleotide - reduced => Butanal + Coenzyme A + Nicotinamide adenine dinucleotide in the cytosol. Butyryl-coA reductase (NADH) (EC 1.2.1.10, 1.2.1.57, 1.2.1.87), encoded by k141_15_214.
- 4 H+ + Vinylacetyl-CoA <=> Crotonyl-CoA in the cytosol. VACOAI_2, no gene assigned.